One subsystem of BiGGr 562_12827, a genome-scale metabolic model of Escherichia coli (genome 562.12827): 268 reactions and 9 genes (part 2 of 2).
The model file names no subsystems; reactions are grouped by the subsystem or pathway that their identifiers have in BiGG, VMH, KEGG or MetaCyc, so a group may be only a fragment of its pathway.

- N-acetyl-D-glucosamine [extracellular space] <=> N-acetyl-D-glucosamine [periplasm]. N-Acetyl-D-glucosamine transport via diffusion (extracellular to periplasm), encoded by PFIMIHLI_00242 or PFIMIHLI_00828 or PFIMIHLI_01341 or PFIMIHLI_02182.
- L-methionine [extracellular space] <=> L-methionine [periplasm]. L-methionine transport via diffusion (extracellular to periplasm), encoded by PFIMIHLI_00242 or PFIMIHLI_00828 or PFIMIHLI_01341 or PFIMIHLI_02182.
- D-mannitol [extracellular space] <=> D-mannitol [periplasm]. mannitol transport via diffusion (extracellular to periplasm), encoded by PFIMIHLI_01341 or PFIMIHLI_02182 or PFIMIHLI_00242 or PFIMIHLI_00828.
- D-glucopyranose 6-phosphate(2-) [extracellular space] <=> D-glucopyranose 6-phosphate(2-) [periplasm]. glucose 6-phosphate transport via diffusion (extracellular to periplasm), encoded by PFIMIHLI_00242 or PFIMIHLI_00828 or PFIMIHLI_01341 or PFIMIHLI_02182.
- sodium(1+) [extracellular space] <=> sodium(1+) [periplasm]. sodium transport via diffusion (extracellular to periplasm), encoded by PFIMIHLI_00242 or PFIMIHLI_00828 or PFIMIHLI_01341 or PFIMIHLI_02182.
- molybdate [extracellular space] <=> molybdate [periplasm]. molybdate transport via diffusion (extracellular to periplasm), encoded by PFIMIHLI_00242 or PFIMIHLI_00828 or PFIMIHLI_01341 or PFIMIHLI_02182.
- nickel(2+) [extracellular space] <=> nickel(2+) [periplasm]. nickel transport via diffusion (extracellular to periplasm), encoded by PFIMIHLI_00242 or PFIMIHLI_00828 or PFIMIHLI_01341 or PFIMIHLI_02182.
- nicotinate [extracellular space] <=> nicotinate [periplasm]. Nicotinic acid transport via diffusion (extracellular to periplasm), encoded by PFIMIHLI_00242 or PFIMIHLI_00828 or PFIMIHLI_01341 or PFIMIHLI_02182.
- ammonium [extracellular space] <=> ammonium [periplasm]. ammonia transport via diffusion (extracellular to periplasm), encoded by PFIMIHLI_01341 or PFIMIHLI_02182 or PFIMIHLI_00242 or PFIMIHLI_00828.
- hydrogen peroxide [extracellular space] <=> hydrogen peroxide [periplasm]. hydrogen peroxide transport via diffusion (external), encoded by PFIMIHLI_00242 or PFIMIHLI_00828 or PFIMIHLI_01341 or PFIMIHLI_02182.
- adenine [extracellular space] <=> adenine [periplasm]. adenine transport via diffusion (extracellular to periplasm), encoded by PFIMIHLI_00242 or PFIMIHLI_00828 or PFIMIHLI_01341 or PFIMIHLI_02182.
- arsenite(3-) [extracellular space] <=> arsenite(3-) [periplasm]. arsenite transport via diffusion (extracellular to periplasm), encoded by PFIMIHLI_00242 or PFIMIHLI_00828 or PFIMIHLI_01341 or PFIMIHLI_02182.
- agmatinium(2+) [extracellular space] <=> agmatinium(2+) [periplasm]. agmatine transport via diffusion (extracellular to periplasm), encoded by PFIMIHLI_00242 or PFIMIHLI_00828 or PFIMIHLI_01341 or PFIMIHLI_02182.
- L-alanine [extracellular space] <=> L-alanine [periplasm]. L-alanine transport via diffusion (extracellular to periplasm), encoded by PFIMIHLI_00242 or PFIMIHLI_01341 or PFIMIHLI_02182 or PFIMIHLI_00828.
- beta-alanine [extracellular space] <=> beta-alanine [periplasm]. beta-alanine transport via diffusion (extracellular to periplasm), encoded by PFIMIHLI_00242 or PFIMIHLI_00828 or PFIMIHLI_01341 or PFIMIHLI_02182.
- D-alanine [extracellular space] <=> D-alanine [periplasm]. D-Alanine transport via diffusion (extracellular to periplasm), encoded by PFIMIHLI_00242 or PFIMIHLI_00828 or PFIMIHLI_01341 or PFIMIHLI_02182.
- 2-(alpha-D-mannosyl)-D-glycerate [extracellular space] <=> 2-(alpha-D-mannosyl)-D-glycerate [periplasm]. 2-O-alpha-mannosyl-D-glycerate transport via diffusion (extracellular to periplasm), encoded by PFIMIHLI_00242 or PFIMIHLI_00828 or PFIMIHLI_01341 or PFIMIHLI_02182.
- adenosine 5'-monophosphate(2-) [extracellular space] <=> adenosine 5'-monophosphate(2-) [periplasm]. AMP transport via diffusion (extracellular to periplasm), encoded by PFIMIHLI_02182 or PFIMIHLI_00242 or PFIMIHLI_00828 or PFIMIHLI_01341.
- D-fructofuranuronate [extracellular space] <=> D-fructofuranuronate [periplasm]. D-fructuronate transport via diffusion (extracellular), encoded by PFIMIHLI_00242 or PFIMIHLI_00828 or PFIMIHLI_01341 or PFIMIHLI_02182.
- aldehydo-L-arabinose [extracellular space] <=> aldehydo-L-arabinose [periplasm]. L-arabinose transport via diffusion (extracellular to periplasm), encoded by PFIMIHLI_00242 or PFIMIHLI_00828 or PFIMIHLI_01341 or PFIMIHLI_02182.
- L-argininium(1+) [extracellular space] <=> L-argininium(1+) [periplasm]. L-arginine transport via diffusion (extracellular to periplasm), encoded by PFIMIHLI_00242 or PFIMIHLI_00828 or PFIMIHLI_01341 or PFIMIHLI_02182.
- L-ascorbic acid [extracellular space] <=> L-ascorbic acid [periplasm]. L-ascorbate transport via diffusion (extracellular to periplasm), encoded by PFIMIHLI_00242 or PFIMIHLI_00828 or PFIMIHLI_01341 or PFIMIHLI_02182.
- D-glycerate [extracellular space] <=> D-glycerate [periplasm]. D-glycerate transport via diffusion (extracellular to periplasm), encoded by PFIMIHLI_00242 or PFIMIHLI_00828 or PFIMIHLI_01341 or PFIMIHLI_02182.
- butyrate [extracellular space] <=> butyrate [periplasm]. Butyrate transport via diffusion (extracellular to periplasm), encoded by PFIMIHLI_00242 or PFIMIHLI_00828 or PFIMIHLI_01341 or PFIMIHLI_02182.
- choline [extracellular space] <=> choline [periplasm]. choline transport via diffusion (extracellular to periplasm), encoded by PFIMIHLI_00242 or PFIMIHLI_00828 or PFIMIHLI_01341 or PFIMIHLI_02182.
- S-methyl-L-methionine [extracellular space] <=> S-methyl-L-methionine [periplasm]. S-methyl-L-methionine transport via diffusion (extracellular to periplasm), encoded by PFIMIHLI_00242 or PFIMIHLI_00828 or PFIMIHLI_01341 or PFIMIHLI_02182.
- iron(3+) [extracellular space] <=> iron(3+) [periplasm]. iron (III) transport via diffusion (extracellular to periplasm), encoded by PFIMIHLI_00242 or PFIMIHLI_00828 or PFIMIHLI_01341 or PFIMIHLI_02182.
- magnesium(2+) [extracellular space] <=> magnesium(2+) [periplasm]. magnesium (Mg+2) transport via diffusion (extracellular to periplasm), encoded by PFIMIHLI_00242 or PFIMIHLI_00828 or PFIMIHLI_01341 or PFIMIHLI_02182.
- zinc(2+) [extracellular space] <=> zinc(2+) [periplasm]. zinc (Zn+2) transport via diffusion (extracellular to periplasm), encoded by PFIMIHLI_00242 or PFIMIHLI_00828 or PFIMIHLI_01341 or PFIMIHLI_02182.
- cadmium(2+) [extracellular space] <=> cadmium(2+) [periplasm]. cadmium (Cd+2) transport via diffusion (extracellular to periplasm), encoded by PFIMIHLI_00242 or PFIMIHLI_00828 or PFIMIHLI_01341 or PFIMIHLI_02182.
- carbon dioxide [extracellular space] <=> carbon dioxide [periplasm]. CO2 transport via diffusion (extracellular to periplasm), encoded by PFIMIHLI_00242 or PFIMIHLI_00828 or PFIMIHLI_01341 or PFIMIHLI_02182.
- (R)-carnitine [extracellular space] <=> (R)-carnitine [periplasm]. L-carnitine transport via diffusion (extracellular to periplasm), encoded by PFIMIHLI_00242 or PFIMIHLI_00828 or PFIMIHLI_01341 or PFIMIHLI_02182.
- cobalt(2+) [extracellular space] <=> cobalt(2+) [periplasm]. cobalt (Co+2) transport via diffusion (extracellular to periplasm), encoded by PFIMIHLI_00242 or PFIMIHLI_00828 or PFIMIHLI_01341 or PFIMIHLI_02182.
- 2'-deoxyinosine [extracellular space] <=> 2'-deoxyinosine [periplasm]. deoxyinosine transport via diffusion (extracellular to periplasm), encoded by PFIMIHLI_00242 or PFIMIHLI_00828 or PFIMIHLI_01341 or PFIMIHLI_02182.
- 2'-deoxyinosine 5'-phosphate(2-) [extracellular space] <=> 2'-deoxyinosine 5'-phosphate(2-) [periplasm]. dIMP transport via diffusion (extracellular to periplasm), encoded by PFIMIHLI_00242 or PFIMIHLI_00828 or PFIMIHLI_01341 or PFIMIHLI_02182.
- dimethyl sulfide [extracellular space] <=> dimethyl sulfide [periplasm]. Dimethyl sulfide transport via diffusion (extracellular to periplasm), encoded by PFIMIHLI_00242 or PFIMIHLI_00828 or PFIMIHLI_01341 or PFIMIHLI_02182.
- cytosine [extracellular space] <=> cytosine [periplasm]. cytosine transport via diffusion (extracellular to periplasm), encoded by PFIMIHLI_00242 or PFIMIHLI_00828 or PFIMIHLI_01341 or PFIMIHLI_02182.
- cyanate [extracellular space] <=> cyanate [periplasm]. Cyanate transport via diffusion (extracellular to periplasm), encoded by PFIMIHLI_02182 or PFIMIHLI_00242 or PFIMIHLI_00828 or PFIMIHLI_01341.
- mercury(2+) [extracellular space] <=> mercury(2+) [periplasm]. mercury (Hg+2) transport via diffusion (extracellular to periplasm), encoded by PFIMIHLI_00242 or PFIMIHLI_00828 or PFIMIHLI_01341 or PFIMIHLI_02182.
- xanthosine [extracellular space] <=> xanthosine [periplasm]. xanthosine transport via diffusion (extracellular to periplasm), encoded by PFIMIHLI_00242 or PFIMIHLI_00828 or PFIMIHLI_01341 or PFIMIHLI_02182.
- L-cysteine zwitterion [extracellular space] <=> L-cysteine zwitterion [periplasm]. L-cysteine transport via diffusion (extracellular to periplasm), encoded by PFIMIHLI_00242 or PFIMIHLI_00828 or PFIMIHLI_01341 or PFIMIHLI_02182.
- cytidine [extracellular space] <=> cytidine [periplasm]. cytidine transport via diffusion (extracellular to periplasm), encoded by PFIMIHLI_00242 or PFIMIHLI_00828 or PFIMIHLI_01341 or PFIMIHLI_02182.
- dihydroxyacetone [extracellular space] <=> dihydroxyacetone [periplasm]. Dihydroxyacetone transport via diffusion (extracellular to periplasm), encoded by PFIMIHLI_00242 or PFIMIHLI_00828 or PFIMIHLI_01341 or PFIMIHLI_02182.
- ethanol [extracellular space] <=> ethanol [periplasm]. ethanol transport via diffusion (extracellular to periplasm), encoded by PFIMIHLI_00242 or PFIMIHLI_00828 or PFIMIHLI_01341 or PFIMIHLI_02182.
- decanoate [extracellular space] <=> decanoate [periplasm]. Decanoate transport via diffusion (extracellular to periplasm), encoded by PFIMIHLI_00242 or PFIMIHLI_00828 or PFIMIHLI_01341 or PFIMIHLI_02182.
- acetoacetate [extracellular space] <=> acetoacetate [periplasm]. acetoacetate transport via diffusion (extracellular to periplasm), encoded by PFIMIHLI_00242 or PFIMIHLI_00828 or PFIMIHLI_01341 or PFIMIHLI_02182.
- 2'-deoxyguanosine [extracellular space] <=> 2'-deoxyguanosine [periplasm]. deoxyguanosine transport via diffusion (extracellular to periplasm), encoded by PFIMIHLI_00242 or PFIMIHLI_00828 or PFIMIHLI_01341 or PFIMIHLI_02182.
- hydrogen sulfide [extracellular space] <=> hydrogen sulfide [periplasm]. h2s transport via diffusion (extracellular to periplasm), encoded by PFIMIHLI_01341 or PFIMIHLI_02182 or PFIMIHLI_00242 or PFIMIHLI_00828.
- tyraminium [extracellular space] <=> tyraminium [periplasm]. tyramine transport via diffusion (extracellular to periplasm), encoded by PFIMIHLI_00242 or PFIMIHLI_00828 or PFIMIHLI_01341 or PFIMIHLI_02182.
- cytidine 5'-monophosphate(2-) [extracellular space] <=> cytidine 5'-monophosphate(2-) [periplasm]. CMP transport via diffusion (extracellular to periplasm), encoded by PFIMIHLI_00242 or PFIMIHLI_00828 or PFIMIHLI_01341 or PFIMIHLI_02182.
- dUMP(2-) [extracellular space] <=> dUMP(2-) [periplasm]. dUMP transport via diffusion (extracellular to periplasm), encoded by PFIMIHLI_00242 or PFIMIHLI_00828 or PFIMIHLI_01341 or PFIMIHLI_02182.
- 5'-xanthylate(2-) [extracellular space] <=> 5'-xanthylate(2-) [periplasm]. XMP transport via diffusion (extracellular to periplasm), encoded by PFIMIHLI_00242 or PFIMIHLI_00828 or PFIMIHLI_01341 or PFIMIHLI_02182.
- formaldehyde [extracellular space] <=> formaldehyde [periplasm]. formaldehyde transport via diffusion (extracellular to periplasm), encoded by PFIMIHLI_00242 or PFIMIHLI_00828 or PFIMIHLI_01341 or PFIMIHLI_02182.
- copper(2+) [extracellular space] <=> copper(2+) [periplasm]. copper (Cu+2) transport via diffusion (extracellular to periplasm), encoded by PFIMIHLI_01341 or PFIMIHLI_02182 or PFIMIHLI_00242 or PFIMIHLI_00828.
- chloride [extracellular space] <=> chloride [periplasm]. chloride (Cl-1) transport via diffusion (extracellular to periplasm), encoded by PFIMIHLI_00242 or PFIMIHLI_00828 or PFIMIHLI_01341 or PFIMIHLI_02182.
- D-cysteine zwitterion [extracellular space] <=> D-cysteine zwitterion [periplasm]. D-cysteine transport via diffusion (extracellular to periplasm), encoded by PFIMIHLI_00242 or PFIMIHLI_00828 or PFIMIHLI_01341 or PFIMIHLI_02182.
- guanosine 5'-monophosphate(2-) [extracellular space] <=> guanosine 5'-monophosphate(2-) [periplasm]. GMP transport via diffusion (extracellular to periplasm), encoded by PFIMIHLI_02182 or PFIMIHLI_00242 or PFIMIHLI_00828 or PFIMIHLI_01341.
- IMP(2-) [extracellular space] <=> IMP(2-) [periplasm]. IMP transport via diffusion (extracellular to periplasm), encoded by PFIMIHLI_00242 or PFIMIHLI_00828 or PFIMIHLI_01341 or PFIMIHLI_02182.
- 1-(sn-glycero-3-O-phosphonato)-1D-myo-inositol [extracellular space] <=> 1-(sn-glycero-3-O-phosphonato)-1D-myo-inositol [periplasm]. glycero-3-phospho-1-inositol transport via diffusion (extracellular to periplasm), encoded by PFIMIHLI_00242 or PFIMIHLI_00828 or PFIMIHLI_01341 or PFIMIHLI_02182.
- sn-glycero-3-phosphoglycerol(1-) [extracellular space] <=> sn-glycero-3-phosphoglycerol(1-) [periplasm]. glycerophoglycerol transport via diffusion (extracellular to periplasm), encoded by PFIMIHLI_00242 or PFIMIHLI_00828 or PFIMIHLI_01341 or PFIMIHLI_02182.
- glycerophosphatidylethanolamine [extracellular space] <=> glycerophosphatidylethanolamine [periplasm]. glycero-3-phosphoethanolamine transport via diffusion (extracellular to periplasm), encoded by PFIMIHLI_00828 or PFIMIHLI_01341 or PFIMIHLI_02182 or PFIMIHLI_00242.
- choline alfoscerate [extracellular space] <=> choline alfoscerate [periplasm]. glycero-3-phosphocholine transport via diffusion (extracellular to periplasm), encoded by PFIMIHLI_00242 or PFIMIHLI_00828 or PFIMIHLI_01341 or PFIMIHLI_02182.
- uridine 5'-monophosphate(2-) [extracellular space] <=> uridine 5'-monophosphate(2-) [periplasm]. UMP transport via diffusion (extracellular to periplasm), encoded by PFIMIHLI_00828 or PFIMIHLI_01341 or PFIMIHLI_02182 or PFIMIHLI_00242.
- D-glucopyranose 1-phosphate(2-) [extracellular space] <=> D-glucopyranose 1-phosphate(2-) [periplasm]. D-glucose 1-phosphate transport via diffusion, encoded by PFIMIHLI_00242 or PFIMIHLI_00828 or PFIMIHLI_01341 or PFIMIHLI_02182.
- shikimate [extracellular space] <=> shikimate [periplasm]. shikimate transport via diffusion (extracellular to periplasm), encoded by PFIMIHLI_00242 or PFIMIHLI_00828 or PFIMIHLI_01341 or PFIMIHLI_02182.
- manganese(2+) [extracellular space] <=> manganese(2+) [periplasm]. Manganese (Mn+2) transport via diffusion (extracellular to periplasm), encoded by PFIMIHLI_00242 or PFIMIHLI_00828 or PFIMIHLI_01341 or PFIMIHLI_02182.
- alpha-D-galactose 1-phosphate(2-) [extracellular space] <=> alpha-D-galactose 1-phosphate(2-) [periplasm]. D-galactose 1-phosphate transport via diffusion (extracellular to periplasm), encoded by PFIMIHLI_00242 or PFIMIHLI_00828 or PFIMIHLI_01341 or PFIMIHLI_02182.
- superoxide [extracellular space] <=> superoxide [periplasm]. superoxide anion transport via diffusion (extracellular to periplasm), encoded by PFIMIHLI_01341 or PFIMIHLI_02182 or PFIMIHLI_00242 or PFIMIHLI_00828.
- L-homoserine [extracellular space] <=> L-homoserine [periplasm]. L-homoserine transport via diffusion (extracellular to periplasm), encoded by PFIMIHLI_00242 or PFIMIHLI_00828 or PFIMIHLI_01341 or PFIMIHLI_02182.
- sulfur dioxide [extracellular space] <=> sulfur dioxide [periplasm]. SO2 transport via diffusion (extracellular to periplasm), encoded by PFIMIHLI_00242 or PFIMIHLI_00828 or PFIMIHLI_01341 or PFIMIHLI_02182.
- 2'-deoxyadenosine 5'-monophosphate(2-) [extracellular space] <=> 2'-deoxyadenosine 5'-monophosphate(2-) [periplasm]. dAMP transport via diffusion (extracellular to periplasm), encoded by PFIMIHLI_00242 or PFIMIHLI_00828 or PFIMIHLI_01341 or PFIMIHLI_02182.
- 2'-deoxycytosine 5'-monophosphate(2-) [extracellular space] <=> 2'-deoxycytosine 5'-monophosphate(2-) [periplasm]. dCMP transport via diffusion (extracellular to periplasm), encoded by PFIMIHLI_00242 or PFIMIHLI_00828 or PFIMIHLI_01341 or PFIMIHLI_02182.
- 2'-deoxyguanosine 5'-monophosphate(2-) [extracellular space] <=> 2'-deoxyguanosine 5'-monophosphate(2-) [periplasm]. dGMP transport via diffusion (extracellular to periplasm), encoded by PFIMIHLI_00242 or PFIMIHLI_00828 or PFIMIHLI_01341 or PFIMIHLI_02182.
- dTMP(2-) [extracellular space] <=> dTMP(2-) [periplasm]. dTMP transport via diffusion (extracellular to periplasm), encoded by PFIMIHLI_00242 or PFIMIHLI_00828 or PFIMIHLI_01341 or PFIMIHLI_02182.
- O-acetyl-L-serine [extracellular space] <=> O-acetyl-L-serine [periplasm]. O-Acetyl-L-serine transport via diffusion (extracellular to periplasm), encoded by PFIMIHLI_01341 or PFIMIHLI_02182 or PFIMIHLI_00242 or PFIMIHLI_00828.
- D-alanyl-D-alanine zwitterion [extracellular space] <=> D-alanyl-D-alanine zwitterion [periplasm]. D-alanyl-D-alanine (DalaDala) transport via diffusion (extracellular to periplasm), encoded by PFIMIHLI_00242 or PFIMIHLI_00828 or PFIMIHLI_01341 or PFIMIHLI_02182.
- (S)-malate(2-) [extracellular space] <=> (S)-malate(2-) [periplasm]. Malate transport via diffusion (extracellular to periplasm), encoded by PFIMIHLI_00242 or PFIMIHLI_00828 or PFIMIHLI_01341 or PFIMIHLI_02182.
- nitrate [extracellular space] <=> nitrate [periplasm]. nitrate transport via diffusion (extracellular to periplasm), encoded by PFIMIHLI_01341 or PFIMIHLI_00242 or PFIMIHLI_00828 or PFIMIHLI_02182.
- D-ribofuranose [extracellular space] <=> D-ribofuranose [periplasm]. ribose transport via diffusion (extracellular to periplasm), encoded by PFIMIHLI_00242 or PFIMIHLI_00828 or PFIMIHLI_01341 or PFIMIHLI_02182.
- thiamine(1+) [extracellular space] <=> thiamine(1+) [periplasm]. Thiamine transport via diffusion (extracellular to periplasm), encoded by PFIMIHLI_00242 or PFIMIHLI_00828 or PFIMIHLI_01341 or PFIMIHLI_02182.
- L-xylulose [extracellular space] <=> L-xylulose [periplasm]. L-xylulose transport via diffusion (extracellular to periplasm), encoded by PFIMIHLI_00242 or PFIMIHLI_00828 or PFIMIHLI_01341 or PFIMIHLI_02182.
- aldehydo-D-allose [extracellular space] <=> aldehydo-D-allose [periplasm]. Allose transport via diffusion (extracellular to periplasm), encoded by PFIMIHLI_00828 or PFIMIHLI_00242 or PFIMIHLI_01341 or PFIMIHLI_02182.
- 3,4-dihydroxyphenylacetaldehyde [extracellular space] <=> 3,4-dihydroxyphenylacetaldehyde [periplasm]. dihydroxyphenylacetaldehyde transport via diffusion (extracellular to periplasm), encoded by PFIMIHLI_00242 or PFIMIHLI_00828 or PFIMIHLI_01341 or PFIMIHLI_02182.
- L-proline [extracellular space] <=> L-proline [periplasm]. L-proline transport via diffusion (extracellular to periplasm), encoded by PFIMIHLI_01341 or PFIMIHLI_02182 or PFIMIHLI_00242 or PFIMIHLI_00828.
- guanosine [extracellular space] <=> guanosine [periplasm]. guanosine transport via diffusion (extracellular to periplasm), encoded by PFIMIHLI_00242 or PFIMIHLI_00828 or PFIMIHLI_01341 or PFIMIHLI_02182.
- D-glucitol [extracellular space] <=> D-glucitol [periplasm]. D-sorbitol transport via diffusion (extracellular to periplasm), encoded by PFIMIHLI_00242 or PFIMIHLI_00828 or PFIMIHLI_01341 or PFIMIHLI_02182.
- formate [extracellular space] <=> formate [periplasm]. formate transport via diffusion (extracellular to periplasm), encoded by PFIMIHLI_00242 or PFIMIHLI_00828 or PFIMIHLI_01341 or PFIMIHLI_02182.
- 2-oxoglutarate(2-) [extracellular space] <=> 2-oxoglutarate(2-) [periplasm]. alpha-ketoglutarate transport via diffusion (extracellular to periplasm), encoded by PFIMIHLI_00242 or PFIMIHLI_00828 or PFIMIHLI_01341 or PFIMIHLI_02182.
- 1-(5-hydroxy-2-oxo-2,3-dihydroimidazol-4-yl)urea [extracellular space] <=> 1-(5-hydroxy-2-oxo-2,3-dihydroimidazol-4-yl)urea [periplasm]. allantoin transport via diffusion (extracellular to periplasm), encoded by PFIMIHLI_00242 or PFIMIHLI_00828 or PFIMIHLI_01341 or PFIMIHLI_02182.
- L-asparagine [extracellular space] <=> L-asparagine [periplasm]. L-asparagine transport via diffusion (extracellular to periplasm), encoded by PFIMIHLI_00242 or PFIMIHLI_00828 or PFIMIHLI_01341 or PFIMIHLI_02182.
- propanal [extracellular space] <=> propanal [periplasm]. propanal transport via diffusion (extracellular to periplasm), encoded by PFIMIHLI_00242 or PFIMIHLI_00828 or PFIMIHLI_01341 or PFIMIHLI_02182.
- calcium(2+) [extracellular space] <=> calcium(2+) [periplasm]. calcium (Ca+2) transport via diffusion (extracellular to periplasm) (EC 3.6.3.8), encoded by PFIMIHLI_00242 or PFIMIHLI_00828 or PFIMIHLI_01341 or PFIMIHLI_02182.
- copper(1+) [extracellular space] <=> copper(1+) [periplasm]. copper (Cu+1) transport via diffusion (extracellular to periplasm), encoded by PFIMIHLI_00242 or PFIMIHLI_00828 or PFIMIHLI_01341 or PFIMIHLI_02182.
- (R)-propane-1,2-diol [extracellular space] <=> (R)-propane-1,2-diol [periplasm]. (R)-Propane-1,2-diol transport via diffusion (extracellular to periplasm), encoded by PFIMIHLI_00242 or PFIMIHLI_00828 or PFIMIHLI_01341 or PFIMIHLI_02182.
- L-prolinylglycine zwitterion [extracellular space] <=> L-prolinylglycine zwitterion [periplasm]. L-Prolinylglycine transport via diffusion (extracellular to periplasm), encoded by PFIMIHLI_00242 or PFIMIHLI_00828 or PFIMIHLI_01341 or PFIMIHLI_02182.
- beta-D-fructofuranose 6-phosphate(2-) [extracellular space] <=> beta-D-fructofuranose 6-phosphate(2-) [periplasm]. fructose 6-phosphate transport via diffusion (extracellular to periplasm), encoded by PFIMIHLI_00242 or PFIMIHLI_00828 or PFIMIHLI_01341 or PFIMIHLI_02182.
- alpha-D-glucosamine 6-phosphate(1-) [extracellular space] <=> alpha-D-glucosamine 6-phosphate(1-) [periplasm]. D-glucosamine 6-phosphate transport via diffusion (extracellular to periplasm), encoded by PFIMIHLI_00242 or PFIMIHLI_00828 or PFIMIHLI_01341 or PFIMIHLI_02182.
- L-cysteinylglycine zwitterion [extracellular space] <=> L-cysteinylglycine zwitterion [periplasm]. L-Cysteinylglycine transport via diffusion (extracellular to periplasm), encoded by PFIMIHLI_00242 or PFIMIHLI_00828 or PFIMIHLI_01341 or PFIMIHLI_02182.
- glutathione disulfide(2-) [extracellular space] <=> glutathione disulfide(2-) [periplasm]. glutathione (ox) transport via diffusion (extracellular to periplasm), encoded by PFIMIHLI_00242 or PFIMIHLI_00828 or PFIMIHLI_01341 or PFIMIHLI_02182.
- glutathionate(1-) [extracellular space] <=> glutathionate(1-) [periplasm]. glutathione transport via diffusion (extracellular to periplasm), encoded by PFIMIHLI_00242 or PFIMIHLI_00828 or PFIMIHLI_01341 or PFIMIHLI_02182.
- L-galactonate [extracellular space] <=> L-galactonate [periplasm]. L-galactonate transport via diffusion (extracellular to periplasm), encoded by PFIMIHLI_02182 or PFIMIHLI_01341 or PFIMIHLI_00828 or PFIMIHLI_00242.
- (R)-malate(2-) [extracellular space] <=> (R)-malate(2-) [periplasm]. D-Malate transport via diffusion (extracellular to periplasm), encoded by PFIMIHLI_01341 or PFIMIHLI_02182 or PFIMIHLI_00242 or PFIMIHLI_00828.
- orotate [extracellular space] <=> orotate [periplasm]. Orotate transport via diffusion (extracellular to periplasm), encoded by PFIMIHLI_01341 or PFIMIHLI_00828 or PFIMIHLI_02182 or PFIMIHLI_00242.
- 5-dehydro-D-gluconate [extracellular space] <=> 5-dehydro-D-gluconate [periplasm]. 5-Dehydro-D-gluconate transport via diffusion (extracellular to periplasm), encoded by PFIMIHLI_01341 or PFIMIHLI_00242 or PFIMIHLI_00828 or PFIMIHLI_02182.
- tungstate [extracellular space] <=> tungstate [periplasm]. tungstate transport via diffusion (extracellular to periplasm), encoded by PFIMIHLI_00828 or PFIMIHLI_02182 or PFIMIHLI_01341 or PFIMIHLI_00242.
- S-methyl-5-thio-D-ribofuranose [extracellular space] <=> S-methyl-5-thio-D-ribofuranose [periplasm]. 5-Methylthio-D-ribose transport via proton diffusion (extracellular to periplasm), encoded by PFIMIHLI_01341 or PFIMIHLI_00828 or PFIMIHLI_02182 or PFIMIHLI_00242.
- propionate [extracellular space] <=> propionate [periplasm]. propionate transport via diffusion, encoded by PFIMIHLI_00242 or PFIMIHLI_01341 or PFIMIHLI_00828 or PFIMIHLI_02182.
- psicosyllysine(1+) [extracellular space] <=> psicosyllysine(1+) [periplasm]. psicoselysine transporter via diffusion (extracellular), encoded by PFIMIHLI_00828 or PFIMIHLI_02182 or PFIMIHLI_01341 or PFIMIHLI_00242.
- thymine [extracellular space] <=> thymine [periplasm]. thymine transport via diffusion (extracellular to periplasm), encoded by PFIMIHLI_00242 or PFIMIHLI_01341 or PFIMIHLI_02182 or PFIMIHLI_00828.
- L-alanyl-D-glutamate(1-) [extracellular space] <=> L-alanyl-D-glutamate(1-) [periplasm]. L-alanyl-D-glutamate transport via diffusion (extracellular to periplasm), encoded by PFIMIHLI_02182 or PFIMIHLI_01341 or PFIMIHLI_00242 or PFIMIHLI_00828.
- 3-hydroxypropionate [extracellular space] <=> 3-hydroxypropionate [periplasm]. 3-hydroxypropionate transport via diffusion (extracellular to periplasm), encoded by PFIMIHLI_01341 or PFIMIHLI_00828 or PFIMIHLI_02182 or PFIMIHLI_00242.
- minocycline zwitterion [extracellular space] <=> minocycline zwitterion [periplasm]. Minocycline transport via diffusion (extracellular to periplasm), encoded by PFIMIHLI_01341 or PFIMIHLI_00242 or PFIMIHLI_00828 or PFIMIHLI_02182.
- doxorubicin [extracellular space] <=> doxorubicin [periplasm]. Doxorubicin transport via diffusion (extracellular to periplasm), encoded by PFIMIHLI_00828 or PFIMIHLI_02182 or PFIMIHLI_01341 or PFIMIHLI_00242.
- selenate [extracellular space] <=> selenate [periplasm]. selenate transport via diffusion (extracellular to periplasm), encoded by PFIMIHLI_01341 or PFIMIHLI_00828 or PFIMIHLI_02182 or PFIMIHLI_00242.
- methanol [extracellular space] <=> methanol [periplasm]. Methanol transport via diffusion (extracellular to periplasm), encoded by PFIMIHLI_00828 or PFIMIHLI_01341 or PFIMIHLI_02182 or PFIMIHLI_00242.
- tetracycline zwitterion [extracellular space] <=> tetracycline zwitterion [periplasm]. Tetracycline transport via diffusion (extracellular to periplasm), encoded by PFIMIHLI_00828 or PFIMIHLI_00242 or PFIMIHLI_01341 or PFIMIHLI_02182.
- chloramphenicol [extracellular space] <=> chloramphenicol [periplasm]. Chloramphenicol transport via diffusion (extracellular to periplasm), encoded by PFIMIHLI_02182 or PFIMIHLI_00828 or PFIMIHLI_01341 or PFIMIHLI_00242.
- L-alanyl-L-glutamate(1-) [extracellular space] <=> L-alanyl-L-glutamate(1-) [periplasm]. L-alanyl-L-glutamate transport via diffusion (extracellular to periplasm), encoded by PFIMIHLI_01341 or PFIMIHLI_00242 or PFIMIHLI_00828 or PFIMIHLI_02182.
- selenite(2-) [extracellular space] <=> selenite(2-) [periplasm]. selenite transport via diffusion (extracellular to periplasm), encoded by PFIMIHLI_01341 or PFIMIHLI_00828 or PFIMIHLI_02182 or PFIMIHLI_00242.
- D-tartrate(2-) [extracellular space] <=> D-tartrate(2-) [periplasm]. D-tartrate transport via diffusion (extracellular to periplasm), encoded by PFIMIHLI_01341 or PFIMIHLI_02182 or PFIMIHLI_00242 or PFIMIHLI_00828.
- biotinate [extracellular space] <=> biotinate [periplasm]. Biotin transport via diffusion (extracellular to periplasm), encoded by PFIMIHLI_02182 or PFIMIHLI_01341 or PFIMIHLI_00242 or PFIMIHLI_00828.
- hydroquinone O-beta-D-glucopyranoside [extracellular space] => hydroquinone O-beta-D-glucopyranoside [periplasm]. arbutin transport via diffusion (extracellular to periplasm), encoded by PFIMIHLI_02182 or PFIMIHLI_00828 or PFIMIHLI_01341 or PFIMIHLI_00242.
- pyridoxal [extracellular space] <=> pyridoxal [periplasm]. pyridoxal transport via diffusion (extracellular), encoded by PFIMIHLI_02182 or PFIMIHLI_00828 or PFIMIHLI_01341 or PFIMIHLI_00242.
- pyridoxine [extracellular space] <=> pyridoxine [periplasm]. pyridoxine transport via diffusion (extracellular), encoded by PFIMIHLI_02182 or PFIMIHLI_00828 or PFIMIHLI_01341 or PFIMIHLI_00242.
- D-xylonate [extracellular space] <=> D-xylonate [periplasm]. D-xylonate transport via diffusion (extracellular), encoded by PFIMIHLI_01341 or PFIMIHLI_00828 or PFIMIHLI_02182.
- pyridoxaminium(1+) [extracellular space] <=> pyridoxaminium(1+) [periplasm]. pyridoxamine transport via diffusion (extracellular), encoded by PFIMIHLI_02182 or PFIMIHLI_00828 or PFIMIHLI_01341 or PFIMIHLI_00242.
- pseudouridine [extracellular space] <=> pseudouridine [periplasm]. Pseudouridine transport via diffusion (extracellular to periplasm), encoded by PFIMIHLI_00828 or PFIMIHLI_01341 or PFIMIHLI_02182 or PFIMIHLI_00242.
- N,N'-diacetylchitobiose [extracellular space] <=> N,N'-diacetylchitobiose [periplasm]. chitobiose transport via diffusion (extracellular to periplasm), encoded by PFIMIHLI_02182 or PFIMIHLI_00828 or PFIMIHLI_01341 or PFIMIHLI_00242 or PFIMIHLI_00579.
- (S)-carnitine [extracellular space] <=> (S)-carnitine [periplasm]. D-carnitine transport via diffusion (extracellular to periplasm), encoded by PFIMIHLI_01341 or PFIMIHLI_02182 or PFIMIHLI_00242 or PFIMIHLI_00828.
- cellobiose [extracellular space] <=> cellobiose [periplasm]. Cellobiose transport via diffusion (extracellular to periplasm), encoded by PFIMIHLI_00242 or PFIMIHLI_01341 or PFIMIHLI_00828 or PFIMIHLI_02182.
- 7H-purine-2,6,8-triol [extracellular space] <=> 7H-purine-2,6,8-triol [periplasm]. uric acid transport, encoded by PFIMIHLI_02182 or PFIMIHLI_00242 or PFIMIHLI_00828 or PFIMIHLI_01341.
- fluoride [periplasm] <=> fluoride [extracellular space]. Fluoride transport via diffusion, encoded by PFIMIHLI_00242 or PFIMIHLI_00828 or PFIMIHLI_02182 or PFIMIHLI_01341.
- L-cystine [extracellular space] <=> L-cystine [periplasm]. L cystine transport via diffusion extracellular to periplasm, encoded by PFIMIHLI_00828 or PFIMIHLI_00242 or PFIMIHLI_01341 or PFIMIHLI_02182.
- (-)-quinic acid [extracellular space] <=> (-)-quinic acid [periplasm]. Quinate transport via diffusion (extracellular to periplasm), encoded by PFIMIHLI_02182 or PFIMIHLI_01341 or PFIMIHLI_00242 or PFIMIHLI_00828.

Subsystem: Transport, Outer Membrane Porin